One subsystem of filtered-Reactions.tbl (DriesClose/Validation-PaRMMoSaHN), a genome-scale metabolic model of an organism or community that the file does not name: 21 reactions and 3 genes.

- 2 Acetyl-CoA ⇌ CoA + Acetoacetyl-CoA in the cytosol. Acetyl-CoA:acetyl-CoA C-acetyltransferase (EC 2.3.1.16, 2.3.1.9), encoded by EGBHEG_13825 or EGBHEG_24725. KEGG R00238; MetaNetX MNXR95194.
- NAD + (S)-3-Hydroxybutyryl-CoA ⇌ H+ + NADH + Acetoacetyl-CoA in the cytosol. (S)-3-Hydroxybutanoyl-CoA:NAD+ oxidoreductase (EC 1.1.1.35), encoded by EGBHEG_23535. KEGG R01975; MetaNetX MNXR100541.
- Acetyl-CoA + Butyryl-CoA ⇌ CoA + 3-Oxohexanoyl-CoA in the cytosol. butanoyl-CoA:acetyl-CoA C-butanoyltransferase (EC 2.3.1.9, 2.3.1.16), encoded by EGBHEG_13825 or EGBHEG_24725. KEGG R01177; MetaNetX MNXR95196.
- NAD + (S)-Hydroxyhexanoyl-CoA ⇌ H+ + NADH + 3-Oxohexanoyl-CoA in the cytosol. (S)-Hydroxyhexanoyl-CoA:NAD+ oxidoreductase (EC 1.1.1.35), encoded by EGBHEG_23535. KEGG R04748; MetaNetX MNXR100543.
- NAD + (S)-3-Hydroxyhexadecanoyl-CoA ⇌ H+ + NADH + 3-Oxopalmitoyl-CoA in the cytosol. (S)-3-Hydroxyhexadecanoyl-CoA:NAD+ oxidoreductase (EC 1.1.1.35), encoded by EGBHEG_23535. KEGG R04737; MetaNetX MNXR100548.
- NAD + (S)-3-Hydroxydodecanoyl-CoA ⇌ H+ + NADH + 3-Oxododecanoyl-CoA in the cytosol. (S)-3-Hydroxydodecanoyl-CoA:NAD+ oxidoreductase (EC 1.1.1.35), encoded by EGBHEG_23535. KEGG R04741; MetaNetX MNXR100546.
- NAD + (S)-Hydroxydecanoyl-CoA ⇌ H+ + NADH + 3-Oxodecanoyl-CoA in the cytosol. (S)-Hydroxydecanoyl-CoA:NAD+ oxidoreductase (EC 1.1.1.35), encoded by EGBHEG_23535. KEGG R04743; MetaNetX MNXR100545.
- NAD + (S)-Hydroxyoctanoyl-CoA ⇌ H+ + NADH + 3-Oxooctanoyl-CoA in the cytosol. (S)-Hydroxyoctanoyl-CoA:NAD+ oxidoreductase (EC 1.1.1.35), encoded by EGBHEG_23535. KEGG R04745; MetaNetX MNXR100544.
- NAD + 3alpha,7alpha,24-Trihydroxy-5beta-cholestanoyl-CoA ⇌ H+ + NADH + 3alpha,7alpha-Dihydroxy-5beta-24-oxocholestanoyl-CoA in the cytosol. 3alpha,7alpha,24-trihydroxy-5beta-cholestanoyl-CoA:NAD+ oxidoreductase (EC 1.1.1.35), encoded by EGBHEG_23535. KEGG R04810; MetaNetX MNXR109134.
- NAD + 3alpha,7alpha,12alpha,24-Tetrahydroxy-5beta-cholestanoyl-CoA ⇌ H+ + NADH + 3alpha,7alpha,12alpha-Trihydroxy-5beta-24-oxocholestanoyl-CoA in the cytosol. 3alpha,7alpha,12alpha,24-tetrahydroxy-5beta-cholestanoyl-CoA:NAD+ oxidoreductase (EC 1.1.1.35), encoded by EGBHEG_23535. KEGG R04812; MetaNetX MNXR109136.
- NAD + (24R,25R)-3alpha,7alpha,12alpha,24-Tetrahydroxy-5beta-cholestan-26- oyl-CoA ⇌ H+ + NADH + 3alpha,7alpha,12alpha-Trihydroxy-5beta-24-oxocholestanoyl-CoA in the cytosol. 3alpha,7alpha,12alpha,24-tetrahydroxy-5beta-cholestanoyl-CoA:NAD+ oxidoreductase (EC 1.1.1.35), encoded by EGBHEG_23535.
- NAD + (Hydroxymethylphenyl)succinyl-CoA ⇌ H+ + NADH + Benzoylsuccinyl-CoA in the cytosol. (3S)-3-Hydroxyacyl-CoA:NAD+ oxidoreductase (EC 1.1.1.35), encoded by EGBHEG_23535. KEGG R05575; MetaNetX MNXR109693.
- H+ + NADH + 3-Oxoadipyl-CoA → NAD + (3S)-3-Hydroxyadipyl-CoA in the cytosol. (S)-3-hydroxyacyl-CoA:NAD+ oxidoreductase (EC 1.1.1.35), encoded by EGBHEG_23535. KEGG R06941; MetaNetX MNXR100555.
- NAD + (S)-3-Hydroxyacyl-CoA ⇌ H+ + NADH + 3-Oxoacyl-CoA in the cytosol. (3S)-3-Hydroxyacyl-CoA:NAD+ oxidoreductase (EC 1.1.1.35), encoded by EGBHEG_23535. KEGG R01778; MetaNetX MNXR100551.
- H+ + NADH + 3-Oxotetradecanoyl-CoA → NAD + (S)-3-Hydroxytetradecanoyl-CoA in the cytosol. (S)-3-Hydroxytetradecanoyl-CoA:NAD+ oxidoreductase (EC 1.1.1.35), encoded by EGBHEG_23535. KEGG R04739; MetaNetX MNXR100547.
- NAD + 3-Hydroxy-OPC8-CoA ⇌ H+ + NADH + 3-Oxo-OPC8-CoA in the cytosol. rxn07680 (EC 1.1.1.35), encoded by EGBHEG_23535. KEGG R07890; MetaNetX MNXR111473.
- NAD + 3-Hydroxy-OPC6-CoA ⇌ H+ + NADH + 3-Oxo-OPC6-CoA in the cytosol. rxn07684 (EC 1.1.1.35), encoded by EGBHEG_23535. KEGG R07894; MetaNetX MNXR111477.
- NAD + 3-Hydroxy-OPC4-CoA ⇌ H+ + NADH + 3-Oxo-OPC4-CoA in the cytosol. rxn07688 (EC 1.1.1.35), encoded by EGBHEG_23535. KEGG R07898; MetaNetX MNXR111481.
- NAD + 3-Hydroxy-5-methylhex-4-enoyl-CoA ⇌ H+ + NADH + 5-Methyl-3-oxo-4-hexenoyl-CoA in the cytosol. 3-hydroxy-5-methylhex-4-enoyl-CoA:NAD+ oxidoreductase (EC 1.1.1.35), encoded by EGBHEG_23535. KEGG R08094; MetaNetX MNXR111673.
- NAD + (S)-3-Hydroxyoctadecanoyl-CoA → H+ + NADH + 3-Oxostearoyl-CoA in the cytosol. 3-hydroxyacyl-CoA dehydrogenase (3-oxooctadecanoyl-CoA) (EC 1.1.1.35), encoded by EGBHEG_23535.
- NAD + (2R)-3-hydroxy-2-methylpropanoate ⇌ H+ + NADH + (2S)-2-methyl-3-oxopropanoate in the cytosol. 3-Hydroxy-2-methylpropanoate:NAD+ oxidoreductase (EC 1.1.1.35), encoded by EGBHEG_23535.

Subsystem: methyl tert-butyl ether degradation